One subsystem of Phenylobacterium-zucineum (paromita98/RECONSTRUCTION-OF-GENOME-SCALE-METABOLIC-MODEL), a genome-scale metabolic model of Phenylobacterium zucineum: 6 reactions and 9 genes.

1. 4-Coumarate:CoA ligase (AMP-forming), EC 6.2.1.12
   ATP + CoA + 4-Coumarate -> H+ + AMP + PPi + 4-Coumaroyl-CoA  (cytosol)
   Genes: NC_011144_1_1290457_1292223 or NC_011144_1_2892896_2891127 or NC_011144_1_2937175_2938998 or NC_011144_1_604156_602423
   KEGG R01616; MetaNetX MNXR94998

2. Caffeate:CoA ligase (AMP-forming), EC 6.2.1.12
   ATP + CoA + Caffeate -> H+ + AMP + PPi + Caffeoyl-CoA  (cytosol)
   Genes: NC_011144_1_1290457_1292223 or NC_011144_1_2892896_2891127 or NC_011144_1_2937175_2938998 or NC_011144_1_604156_602423
   KEGG R01943; MetaNetX MNXR96446

3. Ferulate:CoA ligase (AMP-forming), EC 6.2.1.12
   ATP + CoA + Ferulate -> H+ + AMP + PPi + Feruloyl-CoA  (cytosol)
   Genes: NC_011144_1_1290457_1292223 or NC_011144_1_1326487_1327887 or NC_011144_1_1526219_1527736 or NC_011144_1_2136872_2138410 or NC_011144_1_2881995_2880433 or NC_011144_1_2892896_2891127 or NC_011144_1_2937175_2938998 or NC_011144_1_3738622_3737087 or NC_011144_1_604156_602423
   KEGG R02194; MetaNetX MNXR99582

4. Sinapate:CoA ligase (AMP-forming), EC 6.2.1.12
   ATP + CoA + Sinapate -> H+ + AMP + PPi + Sinapoyl-CoA  (cytosol)
   Genes: NC_011144_1_1290457_1292223 or NC_011144_1_2892896_2891127 or NC_011144_1_2937175_2938998 or NC_011144_1_604156_602423
   KEGG R02221; MetaNetX MNXR107386

5. trans-Cinnamate:CoA ligase (AMP-forming), EC 6.2.1.12
   ATP + CoA + (E)-Cinnamate -> H+ + AMP + PPi + Cinnamoyl-CoA  (cytosol)
   Genes: NC_011144_1_1290457_1292223 or NC_011144_1_2892896_2891127 or NC_011144_1_2937175_2938998 or NC_011144_1_604156_602423
   KEGG R02255; MetaNetX MNXR107411

6. 4-coumarate:CoA ligase (AMP-forming), EC 6.2.1.12
   ATP + CoA + 5-Hydroxyferulate -> AMP + PPi + 5-Hydroxyferuloyl-CoA  (cytosol)
   Genes: NC_011144_1_1290457_1292223 or NC_011144_1_2892896_2891127 or NC_011144_1_2937175_2938998 or NC_011144_1_604156_602423
   KEGG R06583; MetaNetX MNXR110369

Genes: NC_011144_1_1290457_1292223, NC_011144_1_2892896_2891127, NC_011144_1_2937175_2938998, NC_011144_1_604156_602423, NC_011144_1_1326487_1327887, NC_011144_1_1526219_1527736, NC_011144_1_2136872_2138410, NC_011144_1_2881995_2880433, NC_011144_1_3738622_3737087

Subsystem: caffeoylglucarate biosynthesis